# Biosynthesis of amino acids - Actinomyces graevenitzii
KEGG pathway agh01230
Organism: Actinomyces graevenitzii (Prokaryotes > Bacteria > Actinomycetota > Actinomyces)
The steps and any description are KEGG's general ones. This genome's genes are matched to them by orthology.
Class: Pathway map

[Valine/isoleucine biosynthesis, pyruvate => valine / 2-oxobutanoate => isoleucine (module M00019, complete in this genome)]
(1) Pyruvate => (S)-2-Acetolactate. (S)-2-Acetolactate + CO2 <=> 2 Pyruvate (R00226, EC 2.2.1.6). Catalysed by acetolactate synthase I/II/III large subunit: M3I41_05335; acetolactate synthase I/III small subunit: ilvN (M3I41_05330).
(2) (S)-2-Acetolactate <=> 3-Hydroxy-3-methyl-2-oxobutanoic acid (R05071, EC 1.1.1.86). Catalysed by ketol-acid reductoisomerase: ilvC (M3I41_05325).
(3) 3-Hydroxy-3-methyl-2-oxobutanoic acid => (R)-2,3-Dihydroxy-3-methylbutanoate. (R)-2,3-Dihydroxy-3-methylbutanoate + NADP+ <=> 3-Hydroxy-3-methyl-2-oxobutanoic acid + NADPH + H+ (R04440, EC 1.1.1.86). Catalysed by ketol-acid reductoisomerase: ilvC.
- Alternative to steps 2-3: (S)-2-Acetolactate => (R)-2,3-Dihydroxy-3-methylbutanoate. (R)-2,3-Dihydroxy-3-methylbutanoate + NADP+ <=> (S)-2-Acetolactate + NADPH + H+ (R04439, EC 1.1.1.86). Catalysed by ketol-acid reductoisomerase: ilvC.
(4) (R)-2,3-Dihydroxy-3-methylbutanoate => 3-Methyl-2-oxobutanoic acid. (R)-2,3-Dihydroxy-3-methylbutanoate <=> 3-Methyl-2-oxobutanoic acid + H2O (R04441, EC 4.2.1.9). Catalysed by dihydroxy-acid dehydratase: ilvD (M3I41_07995).
(5) 3-Methyl-2-oxobutanoic acid <=> L-Valine. L-Valine + 2-Oxoglutarate <=> 3-Methyl-2-oxobutanoic acid + L-Glutamate (R01214, EC 2.6.1.42). Catalysed by branched-chain amino acid aminotransferase: M3I41_05320.
(6) New starting compound: 2-Oxobutanoate => (S)-2-Aceto-2-hydroxybutanoate. Pyruvate + 2-Oxobutanoate <=> (S)-2-Aceto-2-hydroxybutanoate + CO2 (R08648, EC 2.2.1.6). Catalysed by acetolactate synthase I/II/III large subunit: M3I41_05335; acetolactate synthase I/III small subunit: ilvN.
(7) (S)-2-Aceto-2-hydroxybutanoate <=> (R)-3-Hydroxy-3-methyl-2-oxopentanoate (R05069, EC 1.1.1.86). Catalysed by ketol-acid reductoisomerase: ilvC.
(8) (R)-3-Hydroxy-3-methyl-2-oxopentanoate => (R)-2,3-Dihydroxy-3-methylpentanoate. (R)-2,3-Dihydroxy-3-methylpentanoate + NADP+ <=> (R)-3-Hydroxy-3-methyl-2-oxopentanoate + NADPH + H+ (R05068, EC 1.1.1.86). Catalysed by ketol-acid reductoisomerase: ilvC.
(9) (R)-2,3-Dihydroxy-3-methylpentanoate => (S)-3-Methyl-2-oxopentanoic acid. (R)-2,3-Dihydroxy-3-methylpentanoate <=> (S)-3-Methyl-2-oxopentanoic acid + H2O (R05070, EC 4.2.1.9). Catalysed by dihydroxy-acid dehydratase: ilvD.
(10) (S)-3-Methyl-2-oxopentanoic acid <=> L-Isoleucine. L-Isoleucine + 2-Oxoglutarate <=> (S)-3-Methyl-2-oxopentanoic acid + L-Glutamate (R02199, EC 2.6.1.42). Catalysed by branched-chain amino acid aminotransferase: M3I41_05320.

[Glycolysis, core module involving three-carbon compounds (module M00002, complete in this genome)]
(1) Glycerone phosphate <=> D-Glyceraldehyde 3-phosphate. D-Glyceraldehyde 3-phosphate <=> Glycerone phosphate (R01015, EC 5.3.1.1). Catalysed by triosephosphate isomerase (TIM): tpiA (M3I41_04700).
(2) D-Glyceraldehyde 3-phosphate <=> 3-Phospho-D-glyceroyl phosphate. D-Glyceraldehyde 3-phosphate + Orthophosphate + NAD+ <=> 3-Phospho-D-glyceroyl phosphate + NADH + H+ (R01061, EC 1.2.1.12). Catalysed by glyceraldehyde 3-phosphate dehydrogenase (phosphorylating): gap (M3I41_04710).
(3) 3-Phospho-D-glyceroyl phosphate <=> 3-Phospho-D-glycerate. ATP + 3-Phospho-D-glycerate <=> ADP + 3-Phospho-D-glyceroyl phosphate (R01512, EC 2.7.2.3). Catalysed by phosphoglycerate kinase: M3I41_04705.
(4) 3-Phospho-D-glycerate <=> 2-Phospho-D-glycerate. 2-Phospho-D-glycerate <=> 3-Phospho-D-glycerate (R01518, EC 5.4.2.11). Catalysed by 2,3-bisphosphoglycerate-dependent phosphoglycerate mutase: M3I41_08835.
(5) 2-Phospho-D-glycerate <=> Phosphoenolpyruvate. 2-Phospho-D-glycerate <=> Phosphoenolpyruvate + H2O (R00658, EC 4.2.1.11). Catalysed by enolase 1/2/3: eno (M3I41_08120).
(6) Phosphoenolpyruvate => Pyruvate. ATP + Pyruvate <=> ADP + Phosphoenolpyruvate (R00200, EC 2.7.1.40). Catalysed by pyruvate kinase: pyk (M3I41_03850).

[Threonine biosynthesis, aspartate => homoserine => threonine (module M00018, complete in this genome)]
(1) L-Aspartate => 4-Phospho-L-aspartate. ATP + L-Aspartate <=> ADP + 4-Phospho-L-aspartate (R00480, EC 2.7.2.4). Catalysed by aspartate kinase: M3I41_08490.
(2) 4-Phospho-L-aspartate => L-Aspartate 4-semialdehyde. L-Aspartate 4-semialdehyde + Orthophosphate + NADP+ <=> 4-Phospho-L-aspartate + NADPH + H+ (R02291, EC 1.2.1.11). Catalysed by aspartate-semialdehyde dehydrogenase: M3I41_08485.
(3) L-Aspartate 4-semialdehyde => L-Homoserine. L-Homoserine + NAD+ <=> L-Aspartate 4-semialdehyde + NADH + H+ (R01773, EC 1.1.1.3). Catalysed by homoserine dehydrogenase: M3I41_02975. Alternatively: L-Homoserine + NADP+ <=> L-Aspartate 4-semialdehyde + NADPH + H+ (R01775, EC 1.1.1.3). Catalysed by homoserine dehydrogenase: M3I41_02975.
(4) L-Homoserine => O-Phospho-L-homoserine. ATP + L-Homoserine <=> ADP + O-Phospho-L-homoserine (R01771, EC 2.7.1.39). Catalysed by homoserine kinase: thrB (M3I41_02985).
(5) O-Phospho-L-homoserine => L-Threonine. O-Phospho-L-homoserine + H2O <=> L-Threonine + Orthophosphate (R01466, EC 4.2.3.1). Catalysed by threonine synthase: thrC (M3I41_02980).

[Pentose phosphate pathway, non-oxidative phase, fructose-6P => ribose-5P (module M00007, complete in this genome)]
(1) D-Fructose 6-phosphate + D-Glyceraldehyde 3-phosphate <=> D-Erythrose 4-phosphate + D-Xylulose 5-phosphate (R01067, EC 2.2.1.1). Catalysed by transketolase: tkt (M3I41_01690).
(2) D-Erythrose 4-phosphate + D-Fructose 6-phosphate <=> Sedoheptulose 7-phosphate + D-Glyceraldehyde 3-phosphate. Sedoheptulose 7-phosphate + D-Glyceraldehyde 3-phosphate <=> D-Erythrose 4-phosphate + D-Fructose 6-phosphate (R08575, EC 2.2.1.2). Catalysed by transaldolase: M3I41_07305.
(3) Sedoheptulose 7-phosphate + D-Glyceraldehyde 3-phosphate <=> D-Ribose 5-phosphate + D-Xylulose 5-phosphate (R01641, EC 2.2.1.1). Catalysed by transketolase: tkt.
(4) D-Xylulose 5-phosphate <=> D-Ribulose 5-phosphate. D-Ribulose 5-phosphate <=> D-Xylulose 5-phosphate (R01529, EC 5.1.3.1). Catalysed by ribulose-phosphate 3-epimerase: rpe (M3I41_04415).
(5) D-Ribulose 5-phosphate <=> D-Ribose 5-phosphate. D-Ribose 5-phosphate <=> D-Ribulose 5-phosphate (R01056, EC 5.3.1.6). Catalysed by ribose 5-phosphate isomerase B: M3I41_01670, M3I41_03375.

[Cysteine biosynthesis, serine => cysteine (module M00021, complete in this genome)]
(1) L-Serine => O-Acetyl-L-serine. L-Serine + Acetyl-CoA <=> O-Acetyl-L-serine + CoA (R00586, EC 2.3.1.30). Catalysed by serine O-acetyltransferase: cysE (M3I41_03390).
(2) O-Acetyl-L-serine + Hydrogen sulfide => L-Cysteine. O-Acetyl-L-serine + Hydrogen sulfide <=> L-Cysteine + Acetate (R00897, EC 2.5.1.47). Catalysed by cysteine synthase: cysK (M3I41_03395).

[Methionine biosynthesis, aspartate => homoserine => methionine (module M00017, partly present)]
(1) L-Aspartate => 4-Phospho-L-aspartate. Reaction R00480 (M3I41_08490), as in step 1 of module M00018.
(2) 4-Phospho-L-aspartate => L-Aspartate 4-semialdehyde. Reaction R02291 (M3I41_08485), as in step 2 of module M00018.
(3) L-Aspartate 4-semialdehyde => L-Homoserine. Reaction R01773 (M3I41_02975), as in step 3 of module M00018. Alternatively: Reaction R01775 (M3I41_02975), as in step 3 of module M00018.
(4) L-Homoserine => O-Succinyl-L-homoserine. Succinyl-CoA + L-Homoserine <=> CoA + O-Succinyl-L-homoserine (R01777, EC 2.3.1.46). Catalysed by homoserine O-acetyltransferase/O-succinyltransferase: M3I41_02035.
(5) O-Succinyl-L-homoserine => L-Cystathionine. O-Succinyl-L-homoserine + L-Cysteine <=> L-Cystathionine + Succinate (R03260, EC 2.5.1.48). Catalysed by cystathionine gamma-synthase: M3I41_00710.
(6) From the product of step 3: L-Homoserine => O-Phospho-L-homoserine. Reaction R01771 (thrB), as in step 4 of module M00018.
(7) O-Phospho-L-homoserine => L-Cystathionine. Reaction R13363. No gene is listed for this step.
(8) L-Cystathionine => L-Homocysteine. Reaction R01286. No gene is listed for this step.
(9) L-Homocysteine => L-Methionine. 5-Methyltetrahydropteroyltri-L-glutamate + L-Homocysteine <=> Tetrahydropteroyltri-L-glutamate + L-Methionine (R04405, EC 2.1.1.14). Catalysed by 5-methyltetrahydropteroyltriglutamate--homocysteine methyltransferase: metE (M3I41_01465), M3I41_06670.

[Shikimate pathway, phosphoenolpyruvate + erythrose-4P => chorismate (module M00022, partly present)]
(1) Phosphoenolpyruvate + D-Erythrose 4-phosphate => 2-Dehydro-3-deoxy-D-arabino-heptonate 7-phosphate. Phosphoenolpyruvate + D-Erythrose 4-phosphate + H2O <=> 2-Dehydro-3-deoxy-D-arabino-heptonate 7-phosphate + Orthophosphate (R01826, EC 2.5.1.54). Catalysed by 3-deoxy-7-phosphoheptulonate synthase: M3I41_03725.
(2) 2-Dehydro-3-deoxy-D-arabino-heptonate 7-phosphate => 3-Dehydroquinate. 2-Dehydro-3-deoxy-D-arabino-heptonate 7-phosphate <=> 3-Dehydroquinate + Orthophosphate (R03083, EC 4.2.3.4). Catalysed by shikimate kinase / 3-dehydroquinate synthase: aroB (M3I41_04335).
(3) 3-Dehydroquinate => 3-Dehydroshikimate. Reaction R03084. No gene is listed for this step.
(4) 3-Dehydroshikimate => Shikimate. Reaction R02413. No gene is listed for this step.
(5) Shikimate => Shikimate 3-phosphate. ATP + Shikimate <=> ADP + Shikimate 3-phosphate (R02412, EC 2.7.1.71). Catalysed by shikimate kinase / 3-dehydroquinate synthase: aroB.
(6) Shikimate 3-phosphate => 5-O-(1-Carboxyvinyl)-3-phosphoshikimate. Phosphoenolpyruvate + Shikimate 3-phosphate <=> Orthophosphate + 5-O-(1-Carboxyvinyl)-3-phosphoshikimate (R03460, EC 2.5.1.19). Catalysed by 3-phosphoshikimate 1-carboxyvinyltransferase: aroA (M3I41_02890).
(7) 5-O-(1-Carboxyvinyl)-3-phosphoshikimate => Chorismate. 5-O-(1-Carboxyvinyl)-3-phosphoshikimate <=> Chorismate + Orthophosphate (R01714, EC 4.2.3.5). Catalysed by chorismate synthase: aroC (M3I41_04330).

[Tryptophan biosynthesis, chorismate => tryptophan (module M00023, partly present)]
(1) Chorismate => Anthranilate. Chorismate + Ammonia <=> Anthranilate + Pyruvate + H2O (R00985, EC 4.1.3.27). Catalysed by anthranilate synthase component I: M3I41_05960; anthranilate synthase component II: M3I41_05965. Alternatively: Chorismate + L-Glutamine <=> Anthranilate + Pyruvate + L-Glutamate (R00986, EC 4.1.3.27). Catalysed by anthranilate synthase component I: M3I41_05960; anthranilate synthase component II: M3I41_05965.
(2) Anthranilate => N-(5-Phospho-D-ribosyl)anthranilate. N-(5-Phospho-D-ribosyl)anthranilate + Diphosphate <=> Anthranilate + 5-Phospho-alpha-D-ribose 1-diphosphate (R01073, EC 2.4.2.18). Catalysed by anthranilate phosphoribosyltransferase: trpD (M3I41_05970).
(3) N-(5-Phospho-D-ribosyl)anthranilate => 1-(2-Carboxyphenylamino)-1-deoxy-D-ribulose 5-phosphate. Reaction R03509. No gene is listed for this step.
(4) 1-(2-Carboxyphenylamino)-1-deoxy-D-ribulose 5-phosphate => Indoleglycerol phosphate. 1-(2-Carboxyphenylamino)-1-deoxy-D-ribulose 5-phosphate <=> Indoleglycerol phosphate + CO2 + H2O (R03508, EC 4.1.1.48). Catalysed by indole-3-glycerol phosphate synthase: M3I41_03840.
(5) Indoleglycerol phosphate => L-Tryptophan. L-Serine + Indoleglycerol phosphate <=> L-Tryptophan + D-Glyceraldehyde 3-phosphate + H2O (R02722, EC 4.2.1.20). Catalysed by tryptophan synthase alpha chain: trpA (M3I41_05980); tryptophan synthase beta chain: trpB (M3I41_05975).

[Phenylalanine biosynthesis, chorismate => phenylpyruvate => phenylalanine (module M00024, partly present)]
(1) Chorismate <=> Prephenate (R01715, EC 5.4.99.5). Catalysed by chorismate mutase: M3I41_03460.
(2) Prephenate => Phenylpyruvate. Prephenate <=> Phenylpyruvate + H2O + CO2 (R01373, EC 4.2.1.51). Catalysed by prephenate dehydratase: pheA (M3I41_07715).
(3) Phenylpyruvate => L-Phenylalanine. L-Phenylalanine + 2-Oxoglutarate <=> Phenylpyruvate + L-Glutamate (R00694, EC 2.6.1.1). Catalysed by aspartate aminotransferase: M3I41_02250.

[Tyrosine biosynthesis, chorismate => HPP => tyrosine (module M00025, partly present)]
(1) Chorismate => Prephenate. Reaction R01715 (M3I41_03460), as in step 1 of module M00024.
(2) Prephenate => 3-(4-Hydroxyphenyl)pyruvate. Prephenate + NAD+ <=> 3-(4-Hydroxyphenyl)pyruvate + CO2 + NADH + H+ (R01728, EC 1.3.1.12). Catalysed by prephenate dehydrogenase: M3I41_04675.
(3) 3-(4-Hydroxyphenyl)pyruvate => L-Tyrosine. L-Tyrosine + 2-Oxoglutarate <=> 3-(4-Hydroxyphenyl)pyruvate + L-Glutamate (R00734, EC 2.6.1.1). Catalysed by aspartate aminotransferase: M3I41_02250.

[Formaldehyde assimilation, ribulose monophosphate pathway (module M00345, partly present)]
(1) D-Ribulose 5-phosphate + Formaldehyde <=> D-arabino-Hex-3-ulose 6-phosphate. Reaction R05338. No gene is listed for this step.
(2) D-arabino-Hex-3-ulose 6-phosphate <=> D-Fructose 6-phosphate. Reaction R05339. No gene is listed for this step.
(3) D-Fructose 6-phosphate <=> D-Fructose 1,6-bisphosphate. ATP + D-Fructose 6-phosphate <=> ADP + D-Fructose 1,6-bisphosphate (R00756, EC 2.7.1.11). Catalysed by 6-phosphofructokinase 1: M3I41_03015; ATP-dependent phosphofructokinase / diphosphate-dependent phosphofructokinase: M3I41_04505.
(4) D-Fructose 1,6-bisphosphate <=> D-Glyceraldehyde 3-phosphate. D-Fructose 1,6-bisphosphate <=> Glycerone phosphate + D-Glyceraldehyde 3-phosphate (R01068, EC 4.1.2.13). Catalysed by fructose-bisphosphate aldolase, class II: fbaA (M3I41_01025).

[Further reactions]
- L-Aspartate 4-semialdehyde => (2S,4S)-4-Hydroxy-2,3,4,5-tetrahydrodipicolinate. L-Aspartate 4-semialdehyde + Pyruvate <=> (2S,4S)-4-Hydroxy-2,3,4,5-tetrahydrodipicolinate + H2O (R10147, EC 4.3.3.7). Catalysed by 4-hydroxy-tetrahydrodipicolinate synthase: M3I41_06160.
- L-Threonine => 2-Oxobutanoate. L-Threonine <=> 2-Oxobutanoate + Ammonia (R00996, EC 4.3.1.19). Catalysed by threonine dehydratase: ilvA (M3I41_07990).
- L-Methionine => S-Adenosyl-L-methionine. Orthophosphate + Diphosphate + S-Adenosyl-L-methionine <=> ATP + L-Methionine + H2O (R00177, EC 2.5.1.6). Catalysed by S-adenosylmethionine synthetase: metK (M3I41_04395).
- S-Ribosyl-L-homocysteine => L-Homocysteine. S-Ribosyl-L-homocysteine <=> (S)-4,5-Dihydroxypentane-2,3-dione + L-Homocysteine (R01291, EC 4.4.1.21). Catalysed by S-ribosylhomocysteine lyase: M3I41_00155.
- Carbamoyl phosphate + L-Ornithine => L-Citrulline. Carbamoyl phosphate + L-Ornithine <=> Orthophosphate + L-Citrulline (R01398, EC 2.1.3.3). Catalysed by ornithine carbamoyltransferase: argF (M3I41_06900).
- L-Arogenate => L-Phenylalanine. L-Arogenate <=> L-Phenylalanine + H2O + CO2 (R00691, EC 4.2.1.51). Catalysed by prephenate dehydratase: pheA.
- D-Ribose 5-phosphate => 5-Phospho-alpha-D-ribose 1-diphosphate. ATP + D-Ribose 5-phosphate <=> AMP + 5-Phospho-alpha-D-ribose 1-diphosphate (R01049, EC 2.7.6.1). Catalysed by ribose-phosphate pyrophosphokinase: M3I41_08215.
- 3-Methyl-2-oxobutanoic acid => alpha-Isopropylmalate. alpha-Isopropylmalate + CoA <=> Acetyl-CoA + 3-Methyl-2-oxobutanoic acid + H2O (R01213, EC 2.3.3.13). Catalysed by 2-isopropylmalate synthase: M3I41_05255.
- L-Aspartate <=> Oxaloacetate. L-Aspartate + 2-Oxoglutarate <=> Oxaloacetate + L-Glutamate (R00355, EC 2.6.1.1). Catalysed by aspartate aminotransferase: M3I41_02250.
- L-Glutamate => L-Glutamine. ATP + L-Glutamate + Ammonia <=> ADP + Orthophosphate + L-Glutamine (R00253, EC 6.3.1.2). Catalysed by glutamine synthetase: M3I41_02135, glnA (M3I41_04840), M3I41_05075.
- Glycine <=> L-Serine. 5,10-Methylenetetrahydrofolate + Glycine + H2O <=> Tetrahydrofolate + L-Serine (R00945, EC 2.1.2.1). Catalysed by glycine hydroxymethyltransferase: M3I41_06970.
- L-Serine => Pyruvate. L-Serine <=> Pyruvate + Ammonia (R00220, EC 4.3.1.17, 4.3.1.19). Catalysed by L-serine dehydratase: M3I41_08945; threonine dehydratase: ilvA.
- O-Phospho-L-serine => L-Cysteine. O-Phospho-L-serine + Hydrogen sulfide <=> L-Cysteine + Orthophosphate (R07274, EC 2.5.1.47). Catalysed by cysteine synthase: cysK.
- L-Leucine <=> 4-Methyl-2-oxopentanoate. L-Leucine + 2-Oxoglutarate <=> 4-Methyl-2-oxopentanoate + L-Glutamate (R01090, EC 2.6.1.42). Catalysed by branched-chain amino acid aminotransferase: M3I41_05320.

[Modules complete in this genome]
- Valine/isoleucine biosynthesis, pyruvate => valine / 2-oxobutanoate => isoleucine (M00019)
- Cysteine biosynthesis, serine => cysteine (M00021)
- Glycolysis, core module involving three-carbon compounds (M00002)
- PRPP biosynthesis, ribose-5P => PRPP (M00005)
- Pentose phosphate pathway, non-oxidative phase, fructose-6P => ribose-5P (M00007)
- Threonine biosynthesis, aspartate => homoserine => threonine (M00018)
- Isoleucine biosynthesis, threonine => 2-oxobutanoate => isoleucine (M00570)
